Glycine, serine and threonine metabolism in Agrobacterium fabrum str. C58
Subsystem of Agrobacterium_tumefaciens_str._C58_SEED_model (yw595/SEED), a genome-scale metabolic model of Agrobacterium fabrum str. C58. It holds 27 reactions and 50 genes.
The model file names no subsystems; reactions are grouped by the subsystem or pathway that their identifiers have in BiGG, VMH, KEGG or MetaCyc, so a group may be only a fragment of its pathway.

1. Sarcosine:oxygen oxidoreductase (demethylating) (rxn00433), EC 1.5.3.1
   H2O + O2 + Sarcosine -> H2O2 + Glycine + Formaldehyde  (cytosol)
   Genes: (peg.4029 and peg.4031) or (peg.4120 and peg.4122) or (peg.3883 and peg.3886)

2. L-Threonine acetaldehyde-lyase (rxn00541), EC 4.1.2.5
   L-Threonine <-> Glycine + Acetaldehyde  (cytosol)
   Genes: peg.3623

3. 5,10-Methylenetetrahydrofolate:glycine hydroxymethyltransferase (rxn00692), EC 2.1.2.1
   H2O + Glycine + 5-10-Methylenetetrahydrofolate <-> L-Serine + Tetrahydrofolate  (cytosol)
   Genes: (peg.1186) or (peg.4124)

4. L-serine ammonia-lyase (rxn00165), EC 4.3.1.15
   L-Serine -> NH3 + Pyruvate  (cytosol)
   Genes: peg.1772

5. L-Serine hydro-lyase (adding indoleglycerol-phosphate) (rxn01964), EC 4.2.1.20
   L-Serine + Indoleglycerol phosphate <-> H2O + L-Tryptophan + Glyceraldehyde3-phosphate  (cytosol)
   Genes: peg.19 and peg.20

6. S-aminomethyldihydrolipoylprotein:(6S)-tetrahydrofolate (rxn06600), EC 2.1.2.10
   Tetrahydrofolate + S-Aminomethyldihydrolipoylprotein -> NH3 + 5-10-Methylenetetrahydrofolate + Dihydrolipolprotein  (cytosol)
   Genes: peg.1486 and peg.1487

7. dihydrolipoylprotein:NAD+ oxidoreductase (rxn06493), EC 1.8.1.4
   NAD + Dihydrolipolprotein <-> NADH + H+ + Lipoylprotein  (cytosol)
   Genes: (peg.1485 and peg.1486) or (peg.1455)

8. glycine:lipoylprotein oxidoreductase (decarboxylating and (rxn06377), EC 1.4.4.2
   Glycine + H+ + Lipoylprotein -> CO2 + S-Aminomethyldihydrolipoylprotein  (cytosol)
   Genes: peg.1485

9. Succinyl-CoA:glycine C-succinyl-transferase(decarboxylating) (rxn00599), EC 2.3.1.37
   Glycine + H+ + Succinyl-CoA -> CoA + CO2 + 5-Aminolevulinate  (cytosol)
   Genes: peg.2617

10. Succinyl-CoA:glycine C-succinyl-transferase(decarboxylating) (rxn00274), EC 2.3.1.37
   Acetyl-CoA + Glycine <-> CoA + L-2-Amino-acetoacetate  (cytosol)
   Genes: peg.4809

11. Aminoacetic acid:oxygen oxidoreductase (deaminating) (rxn00269), EC 1.4.3.3
   H2O + O2 + Glycine -> NH3 + H2O2 + Glyoxalate  (cytosol)
   Genes: (peg.2344) or (peg.2572)

12. L-Homoserine:NADP+ oxidoreductase (rxn01302), EC 1.1.1.3
   NADP + L-Homoserine <-> NADPH + H+ + L-Aspartate4-semialdehyde  (cytosol)
   Genes: (peg.1606) or (peg.3006)

13. L-Homoserine:NAD+ oxidoreductase (rxn01301), EC 1.1.1.3
   NAD + L-Homoserine <-> NADH + H+ + L-Aspartate4-semialdehyde  (cytosol)
   Genes: (peg.1606) or (peg.3006)

14. D-Glycerate:NADP+ 2-oxidoreductase (rxn01011), EC 1.1.1.26
   NAD + Glycerate <-> NADH + H+ + Hydroxypyruvate  (cytosol)
   Genes: (peg.5006) or (peg.70)

15. D-Glycerate:NADP+ 2-oxidoreductase (rxn01013), EC 1.1.1.79
   NADP + Glycerate <-> NADPH + H+ + Hydroxypyruvate  (cytosol)
   Genes: (peg.5006) or (peg.70)

16. 3-Phosphoserine:2-oxoglutarate aminotransferase (rxn02914), EC 2.6.1.52
   2-Oxoglutarate + phosphoserine <-> L-Glutamate + 3-Phosphonooxypyruvate  (cytosol)
   Genes: peg.3539

17. 3-Phospho-D-glycerate:NAD+ 2-oxidoreductase (rxn01101), EC 1.1.1.95
   NAD + 3-Phosphoglycerate <-> NADH + H+ + 3-Phosphonooxypyruvate  (cytosol)
   Genes: (peg.4496) or (peg.4314) or (peg.5144) or (peg.1423) or (peg.3538) or (peg.5071) or (peg.2952) or (peg.3239) or (peg.3865) or (peg.5001) or (peg.4897) or (peg.2868)

18. ATP:L-homoserine O-phosphotransferase (rxn01300), EC 2.7.1.39
   ATP + L-Homoserine <-> ADP + O-Phospho-L-homoserine  (cytosol)
   Genes: peg.775

19. O-Phospho-L-homoserine phospho-lyase (adding water) (rxn01069), EC 4.2.99.2
   H2O + O-Phospho-L-homoserine -> Phosphate + H+ + L-Threonine  (cytosol)
   Genes: peg.787

20. L-threonine ammonia-lyase (rxn00737), EC 4.3.1.19
   L-Threonine -> NH3 + 2-Oxobutyrate  (cytosol)
   Genes: (peg.1225) or (peg.2743) or (peg.4566)

21. ATP:L-aspartate 4-phosphotransferase (rxn00337), EC 2.7.2.4
   ATP + L-Aspartate + H+ <-> ADP + 4-Phospho-L-aspartate  (cytosol)
   Genes: peg.3986

22. L-Aspartate-4-semialdehyde:NADP+ oxidoreductase (phosphorylating) (rxn01643), EC 1.2.1.11
   NADPH + 4-Phospho-L-aspartate -> NADP + Phosphate + L-Aspartate4-semialdehyde  (cytosol)
   Genes: peg.2502

23. ATP:(R)-glycerate 3-phosphotransferase (rxn01102), EC 2.7.1.31
   ATP + Glycerate <-> ADP + 3-Phosphoglycerate  (cytosol)
   Genes: (peg.3073) or (peg.5007)

24. L-O-Phosphoserine phosphohydrolase (rxn00420), EC 3.1.3.3
   H2O + phosphoserine -> Phosphate + L-Serine + H+  (cytosol)
   Genes: peg.2051

25. choline dehydrogenase (rxn10770), EC 1.1.1.1
   NAD + Choline <-> NADH + H+ + Betaine aldehyde  (cytosol)
   Genes: (peg.826) or (peg.5270)

26. p-Cumic alcohol:NADP+ oxidoreductase (rxn01868), EC 1.2.1.8
   H2O + NADP + Betaine aldehyde <-> NADPH + 2 H+ + BET  (cytosol)
   Genes: peg.825

27. p-cumic alcohol:NAD+ oxidoreductase (rxn01867), EC 1.2.1.8
   H2O + NAD + Betaine aldehyde <-> NADH + 2 H+ + BET  (cytosol)
   Genes: peg.825

Genes: peg.3623, peg.4029, peg.4031, peg.4120, peg.4122, peg.3883, peg.3886, peg.1606, peg.3006, peg.5006, peg.70, peg.4496, peg.4314, peg.5144, peg.1423, peg.3538, peg.5071, peg.2952, peg.3239, peg.3865, peg.5001, peg.4897, peg.2868, peg.3539, peg.775, peg.1225, peg.2743, peg.4566, peg.1186, peg.4124, peg.1485, peg.2617, peg.787, peg.825, peg.1772, peg.4809, peg.3986, peg.19, peg.20, peg.1486, peg.1487, peg.3073, peg.5007, peg.2502, peg.1455, peg.2051, peg.826, peg.5270, peg.2344, peg.2572